Methane metabolism in an organism or community that the file does not name
Subsystem of bin34_IDBA_re-assembly_contigs.fa_assembly.RAST.mdl (vicru93/Community-scale-metabolic-modelling-in-AD), a genome-scale metabolic model of an organism or community that the file does not name. It holds 3 reactions and 6 genes.
The model file names no subsystems; reactions are grouped by the subsystem or pathway that their identifiers have in BiGG, VMH, KEGG or MetaCyc, so a group may be only a fragment of its pathway.

- ATP + D-fructose-6-phosphate => ADP + H+ + D-fructose-1,6-bisphosphate in the cytosol. ATP:D-fructose-6-phosphate 1-phosphotransferase (EC 2.7.1.11), encoded by bin34_IDBA_re-assembly_contigs.fa_assembly.RAST.CDS.807_mRNA and bin34_IDBA_re-assembly_contigs.fa_assembly.RAST.CDS.807.
- D-fructose-1,6-bisphosphate <=> Glycerone-phosphate + Glyceraldehyde3-phosphate in the cytosol. D-fructose-1,6-bisphosphate D-glyceraldehyde-3-phosphate-lyase (glycerone-phosphate-forming) (EC 4.1.2.13), encoded by bin34_IDBA_re-assembly_contigs.fa_assembly.RAST.CDS.1648_mRNA and bin34_IDBA_re-assembly_contigs.fa_assembly.RAST.CDS.1648 and bin34_IDBA_re-assembly_contigs.fa_assembly.RAST.CDS.483_mRNA and bin34_IDBA_re-assembly_contigs.fa_assembly.RAST.CDS.483.
- GSH + Formaldehyde <=> S-(Hydroxymethyl)glutathione in the cytosol. S-(hydroxymethyl)glutathione synthase (EC 4.4.1.22), no gene assigned.